One carbon pool by folate in an organism or community that the file does not name
Subsystem of SRR9275397.asm1 (Gibbons-Lab/2021_microbiome_course_data), a genome-scale metabolic model of an organism or community that the file does not name. It holds 3 reactions and 4 genes.
The model file names no subsystems; reactions are grouped by the subsystem or pathway that their identifiers have in BiGG, VMH, KEGG or MetaCyc, so a group may be only a fragment of its pathway.

- 7,8-Dihydrofolate + H+ + NADH → NAD+ + 5,6,7,8-Tetrahydrofolate in the cytosol. Dihydrofolate reductase (NAD+) (EC 1.5.1.3), encoded by k141_134_267. KEGG R00936; MetaNetX MNXR97402.
- S Aminomethyldihydrolipoylprotein CH6NS2X + 5,6,7,8-Tetrahydrofolate → Dihydrolipolprotein H2S2X + 5,10-Methylenetetrahydrofolate + Ammonium in the cytosol. Glycine cleavage complex (EC 2.1.2.10), encoded by k141_92_58 or (k141_40_14 and k141_92_58). KEGG R04125; MetaNetX MNXR100068.
- N1-(5-Phospho-D-ribosyl)glycinamide + H2O + 5,10-Methenyltetrahydrofolate → N2-Formyl-N1-(5-phospho-D-ribosyl)glycinamide + 2 H+ + 5,6,7,8-Tetrahydrofolate in the cytosol. FGFT_1, encoded by k141_78_127.

Genes: k141_134_267, k141_78_127, k141_92_58, k141_40_14